De Novo Triacylglycerol Biosynthesis TG(14:1(9Z)/22:1(13Z)/22:4(7Z,10Z,13Z,16Z)) (SMP0088722, PW089741)

Organism: Rattus norvegicus
Category: Metabolic

Summary
A triglyceride (TG, triacylglycerol, TAG, or triacylglyceride) is an ester derived from glycerol and three fatty acids. Triglycerides are the main constituents of body fat in humans and other animals, as well as vegetable fat. They are also present in the blood to enable the bidirectional transference of adipose fat and blood glucose from the liver, and are a major component of human skin oils (Wikipedia). De novo biosynthesis of triglycerides is also known as the phosphatidic acid pathway, and it is mainly associated with the liver and adipose tissue. All membrane-localized enzymes are coloured dark green in the image. First, dihydroxyacetone phosphate (or glycerone phosphate) from glycolysis is used by the cytosolic enzyme glycerol-3-phosphate dehydrogenase [NAD(+)] to synthesize sn-glycerol 3-phosphate. Second, the mitochondrial outer membrane enzyme glycerol-3-phosphate acyltransferase esterifies an acyl-group to the sn-1 position of sn-glycerol 3-phosphate to form 1-acyl-sn-glycerol 3-phosphate (lysophosphatidic acid or LPA). The next three steps are localized to the endoplasmic reticulum membrane. The enzyme 1-acyl-sn-glycerol-3-phosphate acyltransferase converts LPA into phosphatidic acid (1,2-diacyl-sn-glycerol 3-phosphate) by esterifying an acyl-group to the sn-2 position of the glycerol backbone. Next, magnesium-dependent phosphatidate phosphatase catalyzes the conversion of phosphatidic acid into diacylglycerol. Last, the enzyme diacylglycerol O-acyltransferase synthesizes triacylglycerol from diacylglycerol and a fatty acyl-CoA.

Reactions
1. NADH + Dihydroxyacetone phosphate + Hydrogen Ion => NAD + Glycerol 3-phosphate; enzyme: Glycerol-3-phosphate dehydrogenase [NAD(+)], cytoplasmic (Gpd1l)
2. Myristoleoyl-CoA + Glycerol 3-phosphate => Coenzyme A + LPA(14:1(9Z)/0:0); enzyme: Glycerol-3-phosphate acyltransferase 2, mitochondrial (Gpat2)
3. Transport: LPA(14:1(9Z)/0:0) [Mitochondrial Outer Membrane] => LPA(14:1(9Z)/0:0) [Endoplasmic Reticulum Membrane]
4. LPA(14:1(9Z)/0:0) + Erucoyl-CoA => Coenzyme A + PA(14:1(9Z)/22:1(13Z)); enzyme: 1-acylglycerol-3-phosphate O-acyltransferase 1
5. Water + PA(14:1(9Z)/22:1(13Z)) => DG(14:1(9Z)/22:1(13Z)/0:0) + Phosphate; enzyme: Lipin 2
6. DG(14:1(9Z)/22:1(13Z)/0:0) + Adrenoyl-CoA => Coenzyme A + TG(14:1(9Z)/22:1(13Z)/22:4(7Z,10Z,13Z,16Z)); enzyme: Diacylglycerol O-acyltransferase (Dgat1)

Linked pathways
Glycolysis via Dihydroxyacetone phosphate

Proteins
Glycerol-3-phosphate dehydrogenase [NAD(+)] (Gpd1l, D3ZAP9); Glycerol-3-phosphate acyltransferase 2, mitochondrial (Gpat2, D3ZI76); 1-acylglycerol-3-phosphate O-acyltransferase 1; Lipin 2; Diacylglycerol O-acyltransferase 1 (Dgat1, Q9ERM3)

Metabolites
Adrenoyl-CoA; Coenzyme A; DG(14:1(9Z)/22:1(13Z)/0:0); Dihydroxyacetone phosphate; Erucoyl-CoA; Glycerol 3-phosphate; Hydrogen Ion; LPA(14:1(9Z)/0:0); Myristoleoyl-CoA; NAD; NADH; PA(14:1(9Z)/22:1(13Z)); Phosphate; TG(14:1(9Z)/22:1(13Z)/22:4(7Z,10Z,13Z,16Z)); Water